One subsystem of Lactobacillus plantarum strain FlyG20.1.4 (Tjmoutinho/Lactobacillus), a genome-scale metabolic model of Lactiplantibacillus plantarum: 7 reactions and 4 genes.
The model file names no subsystems; reactions are grouped by the subsystem or pathway that their identifiers have in BiGG, VMH, KEGG or MetaCyc, so a group may be only a fragment of its pathway.

reaction | equation | compartment | EC | gene rule | PMID
N6-Acetyl-LL-2,6-diaminoheptanedioate amidohydrolase | H2O + N-acetyl-LL-2,6-diaminopimelate <=> Acetate + LL-2,6-Diaminopimelate | cytosol | 3.5.1.47 | 1590_._608_._peg_._1720 | -
LL-2,6-Diaminoheptanedioate 2-epimerase | LL-2,6-Diaminopimelate <=> meso-2,6-Diaminopimelate | cytosol | 5.1.1.7 | 1590_._608_._peg_._1204 | -
meso-2,6-diaminoheptanedioate carboxy-lyase (L-lysine-forming) | H+ + meso-2,6-Diaminopimelate <=> CO2 + L-Lysine | cytosol | 4.1.1.20 | 1590_._608_._peg_._331 | -
UDP-N-acetylmuramoyl-L-alanyl-D-glutamate:(L)-meso-2,6-diaminoheptanedioate gamma-ligase (ADP-forming) | ATP + meso-2,6-Diaminopimelate + UDP-N-acetylmuramoyl-L-alanyl-D-glutamate => ADP + Phosphate + H+ + UDP-N-acetylmuramoyl-L-alanyl-D-gamma-glutamyl-meso-2-6-diaminopimelate | cytosol | 6.3.2.13 | - | -
UDP-N-acetylmuramoyl-L-alanyl-D-glutamyl-meso-2,6-diaminoheptanedioate:D-alanyl-D-alanine ligase(ADP-forming) | ATP + Ala-Ala + UDP-N-acetylmuramoyl-L-alanyl-D-gamma-glutamyl-meso-2-6-diaminopimelate => ADP + Phosphate + H+ + UDP-N-acetylmuramoyl-L-alanyl-D-glutamyl-6-carboxy-L-lysyl-D-alanyl- D-alanine | cytosol | 6.3.2.10, 6.3.2.15 | - | -
rxn03012 | L-2-Amino-6-oxopimelate => H2O + H+ + tetrahydrodipicolinate | cytosol | 3.5.99.- | - | -
Acetyl-CoA:L-2,3,4,5-tetrahydrodipicolinate N2-acetyltransferase | H2O + Acetyl-CoA + tetrahydrodipicolinate <=> CoA + L-2-Acetamido-6-oxopimelate | cytosol | 2.3.1.89 | 1590_._608_._peg_._1721 | -

Subsystem: Lysine biosynthesis